One subsystem of bin.8.strict (franciscozorrilla/metaGEM), a genome-scale metabolic model of an organism or community that the file does not name: 10 reactions and 2 genes.
The model file names no subsystems; reactions are grouped by the subsystem or pathway that their identifiers have in BiGG, VMH, KEGG or MetaCyc, so a group may be only a fragment of its pathway.

1. 3-deoxy-D-arabino-heptulosonate 7-phosphate synthetase, EC 2.5.1.54
   D-Erythrose 4-phosphate + H2O + Phosphoenolpyruvate -> 2-Dehydro-3-deoxy-D-arabino-heptonate 7-phosphate + Phosphate  (cytosol)
   Genes: NODE_12_length_38603_cov_8_327410

2. 3-dehydroquinate synthase, EC 4.2.3.4
   2-Dehydro-3-deoxy-D-arabino-heptonate 7-phosphate -> 3-Dehydroquinate + Phosphate  (cytosol)

3. Quinate dehydrogenase, EC 1.1.1.282
   Nicotinamide adenine dinucleotide + Quinate <-> 3-Dehydroquinate + 2 H+ + Nicotinamide adenine dinucleotide - reduced  (cytosol)

4. 3-dehydroquinate dehydratase, irreversible, EC 4.2.1.10
   3-Dehydroquinate -> 3-Dehydroshikimate + H2O  (cytosol)

5. Shikimate dehydrogenase, EC 1.1.1.282
   3-Dehydroshikimate + H+ + Nicotinamide adenine dinucleotide phosphate - reduced <-> Nicotinamide adenine dinucleotide phosphate + Shikimate  (cytosol)

6. Shikimate kinase, EC 2.7.1.71
   ATP + Shikimate -> ADP + H+ + Shikimate 5-phosphate  (cytosol)

7. 3-phosphoshikimate 1-carboxyvinyltransferase, EC 2.5.1.19
   Phosphoenolpyruvate + Shikimate 5-phosphate <-> 5-O-(1-Carboxyvinyl)-3-phosphoshikimate + Phosphate  (cytosol)

8. Chorismate synthase, EC 4.2.3.5
   5-O-(1-Carboxyvinyl)-3-phosphoshikimate -> Chorismate + Phosphate  (cytosol)

9. Phenylalanine transaminase, EC 2.6.1.9
   2-Oxoglutarate + L-Phenylalanine <-> L-Glutamate + Phenylpyruvate  (cytosol)
   Genes: NODE_70_length_8760_cov_7_140149

10. Tyrosine transaminase, EC 2.6.1.1, 2.6.1.5, 2.6.1.57
   2-Oxoglutarate + L-Tyrosine <-> 3-(4-Hydroxyphenyl)pyruvate + L-Glutamate  (cytosol)
   Genes: NODE_70_length_8760_cov_7_140149

Genes: NODE_12_length_38603_cov_8_327410, NODE_70_length_8760_cov_7_140149

Subsystem: Tyrosine, Tryptophan, and Phenylalanine Metabolism